output_orthofinder_from_UTI89 (PaulineGHG/aucomana): PWY-8187
Organism: an organism or community that the file does not name
4 reactions and 5 genes.

- H2O + L-arginine ⇌ ammonium + L-citrulline in the cytosol. putative arginine deiminase, encoded by LF82_717.
- L-ornithine + carbamoyl phosphate ⇌ H+ + L-citrulline + phosphate in the cytosol. ornithine carbamoyltransferase, encoded by (LF82_0123) or (LF82_715).
- L-ornithine + 2-oxoglutarate ⇌ L-glutamate + L-glutamate-5-semialdehyde in the cytosol. Ornithine--oxo-glutarate aminotransferase, encoded by LF82_3225.
- (S)-1-pyrroline-5-carboxylate + NAD(P)H + 2 H+ → L-proline + NAD(P)+ in the cytosol. pyrroline-5-carboxylate reductase, encoded by LF82_1728.

Genes: LF82_717, LF82_0123, LF82_715, LF82_3225, LF82_1728